# Oxidative phosphorylation - Moraxella sp. K02
KEGG pathway mork00190
Organism: Moraxella sp. K02 (Prokaryotes > Bacteria > other Gammaproteobacteria > Moraxella)
The steps and any description are KEGG's general ones. This genome's genes are matched to them by orthology.
Only part of this genome's gene assignments is listed here.
Class: Metabolism > Energy metabolism

[Reactions]
Succinate + Quinone => Fumarate + Hydroquinone. Quinone + Succinate <=> Hydroquinone + Fumarate (R02164, EC 1.3.5.1). Catalysed by succinate dehydrogenase flavoprotein subunit: sdhA (MOXK02_19920); succinate dehydrogenase cytochrome b subunit: sdhC (MOXK02_19940); succinate dehydrogenase membrane anchor subunit: sdhD (MOXK02_19930).
Ubiquinone + NADH + H+ => Ubiquinol + NAD+. Ubiquinone + NADH + H+ + 4 H+ <=> Ubiquinol + NAD+ + 4 H+ (R11945, EC 7.1.1.2). Catalysed by NADH-quinone oxidoreductase subunit A: ndhC (MOXK02_06290); NADH-quinone oxidoreductase subunit E: nuoE (MOXK02_06320); NADH-quinone oxidoreductase subunit F: nuoF (MOXK02_06330); NADH-quinone oxidoreductase subunit G: nuoG (MOXK02_06340); NADH-quinone oxidoreductase subunit H: nuoH (MOXK02_06350); NADH-quinone oxidoreductase subunit I: nuoI (MOXK02_06360); NADH-quinone oxidoreductase subunit J: nuoJ (MOXK02_06370); NADH-quinone oxidoreductase subunit K: nuoK (MOXK02_06380); NADH-quinone oxidoreductase subunit L: nuoL (MOXK02_06390); NADH-quinone oxidoreductase subunit M: nuoM (MOXK02_06400); NADH-quinone oxidoreductase subunit N: nuoN (MOXK02_06410).

[Other genes on the map]
ccoN (MOXK02_14280): cytochrome c oxidase cbb3-type subunit I [K00404; EC 7.1.1.9]
ccoO (MOXK02_14290): cytochrome c oxidase cbb3-type subunit II [K00405]
ccoP (MOXK02_14310): cytochrome c oxidase cbb3-type subunit III [K00406]
petA (MOXK02_06790): ubiquinol-cytochrome c reductase iron-sulfur subunit [K00411; EC 7.1.1.8]
cydA (MOXK02_07490): cytochrome bd ubiquinol oxidase subunit I [K00425; EC 7.1.1.7]
cydB (MOXK02_07500): cytochrome bd ubiquinol oxidase subunit II [K00426; EC 7.1.1.7]
ppk1 (MOXK02_03720): polyphosphate kinase [K00937; EC 2.7.4.1]
atpB (MOXK02_00510): F-type H+-transporting ATPase subunit a [K02108]
MOXK02_00530: F0F1 ATP synthase subunit B [K02109]
atpA (MOXK02_00550): F-type H+/Na+-transporting ATPase subunit alpha [K02111; EC 7.1.2.2, 7.2.2.1]
atpD (MOXK02_00570): F-type H+/Na+-transporting ATPase subunit beta [K02112; EC 7.1.2.2, 7.2.2.1]
atpG (MOXK02_00560): F-type H+-transporting ATPase subunit gamma [K02115]
ppk2_1 (MOXK02_17070): polyphosphate kinase [K22468; EC 2.7.4.34]
ppk2_2 (MOXK02_18270): polyphosphate kinase [K22468; EC 2.7.4.34]

[Modules complete in this genome]
Cytochrome c oxidase, cbb3-type (M00156)
NADH:quinone oxidoreductase, prokaryotes (M00144)
Succinate dehydrogenase, prokaryotes (M00149)
Cytochrome bc1 complex respiratory unit (M00151)
F-type ATPase, prokaryotes and chloroplasts (M00157)
